Pathway: Bacterial secretion system - Streptomyces sp. CCM_MD2014
KEGG pathway strd03070
Organism: Streptomyces sp. CCM_MD2014 (Prokaryotes > Bacteria > Actinomycetota > Streptomyces)
The steps and any description are KEGG's general ones. This genome's genes are matched to them by orthology.
Class: Environmental Information Processing > Membrane transport

[Genes]
NI25_31635: preprotein translocase subunit SecD [K03072]
NI25_08575: preprotein translocase subunit SecD [K12257]
NI25_31640: preprotein translocase subunit SecF [K03074]
NI25_15800: preprotein translocase subunit SecE [K03073]
NI25_29445: preprotein translocase subunit SecG [K03075]
NI25_15335: preprotein translocase subunit SecY [K03076]
NI25_31630: preprotein translocase, YajC subunit [K03210]
NI25_19225: protein translocase component YidC [K03217]
NI25_24510: membrane protein [K03217]
NI25_23780: preprotein translocase subunit SecA [K03070; EC 7.4.2.8]
NI25_11195: cell division protein FtsY [K03110]
NI25_11165: signal recognition particle [K03106; EC 3.6.5.4]
NI25_00300: hypothetical protein [K03116]
NI25_31025: preprotein translocase subunit TatA [K03116]
NI25_18495: translocase [K03116]
NI25_13420: preprotein translocase [K03117]
NI25_31030: membrane protein [K03118]
